Phosphatidylcholine Biosynthesis PC(20:0/20:1(11Z)) (SMP0087026, PW088045)

Organism: Rattus norvegicus
Category: Metabolite Pathway / Metabolic
Propagated by homology from PW015447

Summary:
Phosphatidylcholines (PC) are a class of phospholipids that incorporate a phosphocholine headgroup into a diacylglycerol backbone. They are the most abundant phospholipid in eukaryotic cell membranes and has both structural and signalling roles. In eukaryotes, there exist two phosphatidylcholine biosynthesis pathways: the Kennedy pathway and the methylation pathway. The Kennedy pathway begins with the direct phosphorylation of free choline into phosphocholine followed by conversion into CDP-choline and subsequently phosphatidylcholine. It is the major synthesis route in animals. The methylation pathway involves the 3 successive methylations of phosphatidylethanolamine to form phosphatidylcholine. The first reaction of the Kennedy pathway involves the cytosol-localized enzyme choline/ethanolamine kinase catalyzing the conversion of choline into phosphocholine. Second, choline-phosphate cytidylyltransferase, localized to the endoplasmic reticulum membrane, catalyzes the conversion of phosphocholine to CDP-choline. Last, choline/ethanolaminephosphotransferase catalyzes phosphatidylcholine biosynthesis from CDP-choline. It requires either magnesium or manganese ions as cofactors. A parallel Kennedy pathway forms phosphatidylethanolamine from ethanolamine - the only difference being a different enzyme, ethanolamine-phosphate cytidylyltransferase, catalyzing the second step. Phosphatidylethanolamine is also synthesized from phosphatidylserine in the mitochondrial membrane by phosphatidylserine decarboxylase. Phosphatidylethanolamine funnels into the methylation pathway in which phosphatidylethanolamine N-methyltransferase (PEMT) then catalyzes three sequential N-methylation steps to convert phosphatidylethanolamine to phosphatidylcholine. PEMT uses S-adenosyl-L-methionine as a methyl donor.

Proteins:
Phosphatidylethanolamine N-methyltransferase (Pemt, Q08388); Phosphatidylserine decarboxylase proenzyme, mitochondrial (Pisd, D3ZAW2); Choline-phosphate cytidylyltransferase A (Pcyt1a, P19836); Ethanolamine-phosphate cytidylyltransferase (Pcyt2, O88637); Choline kinase alpha (Chka, Q01134); Cholinephosphotransferase 1 (Chpt1, Q66H21)

Metabolites:
Adenosine diphosphate; Adenosine triphosphate; CDP-Choline; CDP-Ethanolamine; Carbon dioxide; Choline; Cytidine monophosphate; Cytidine triphosphate; DG(20:0/20:1(11Z)/0:0); Ethanolamine; Hydrogen Ion; O-Phosphoethanolamine; PC(20:0/20:1(11Z)); PE(20:0/20:1(11Z)); PE-NMe(20:0/20:1(11Z)); PE-NMe2(20:0/20:1(11Z)); PS(20:0/20:1(11Z)); Phosphorylcholine; Pyrophosphate; S-Adenosylhomocysteine; S-Adenosylmethionine

Steps:
1. PS(20:0/20:1(11Z)) => PE(20:0/20:1(11Z)) + Carbon dioxide; catalyst: Phosphatidylserine decarboxylase proenzyme, mitochondrial (Pisd)
2. Transport: PE(20:0/20:1(11Z)) [Mitochondrial Inner Membrane] => PE(20:0/20:1(11Z)) [Mitochondrial membrane]
3. Transport: PE(20:0/20:1(11Z)) [Endoplasmic Reticulum Membrane] => PE(20:0/20:1(11Z)) [Mitochondrial membrane]
4. PE(20:0/20:1(11Z)) + S-Adenosylmethionine => S-Adenosylhomocysteine + PE-NMe(20:0/20:1(11Z)); catalyst: Phosphatidylethanolamine N-methyltransferase (Pemt)
5. PE-NMe(20:0/20:1(11Z)) + S-Adenosylmethionine => S-Adenosylhomocysteine + PE-NMe2(20:0/20:1(11Z)); catalyst: Phosphatidylethanolamine N-methyltransferase (Pemt); EC 2.1.1.71
6. PE-NMe2(20:0/20:1(11Z)) + S-Adenosylmethionine => PC(20:0/20:1(11Z)) + S-Adenosylhomocysteine; catalyst: Phosphatidylethanolamine N-methyltransferase (Pemt); EC 2.1.1.71
7. Transport: PC(20:0/20:1(11Z)) [Endoplasmic Reticulum Membrane] => PC(20:0/20:1(11Z)) [Mitochondrial membrane]
8. Ethanolamine + Adenosine triphosphate => Adenosine diphosphate + Hydrogen Ion + O-Phosphoethanolamine; catalyst: Choline/ethanolamine kinase (Chka); EC 2.7.1.82
9. Cytidine triphosphate + O-Phosphoethanolamine => CDP-Ethanolamine + Pyrophosphate; catalyst: Ethanolamine-phosphate cytidylyltransferase (Pcyt2); EC 2.7.7.14
10. DG(20:0/20:1(11Z)/0:0) + CDP-Ethanolamine => Cytidine monophosphate + PE(20:0/20:1(11Z)); catalyst: Cholinephosphotransferase 1 (Chpt1)
11. Choline + Adenosine triphosphate => Adenosine diphosphate + Phosphorylcholine; catalyst: Choline/ethanolamine kinase (Chka)
12. Cytidine triphosphate + Phosphorylcholine => CDP-Choline + Pyrophosphate; catalyst: Choline-phosphate cytidylyltransferase (Pcyt1a); EC 2.7.7.15
13. DG(20:0/20:1(11Z)/0:0) + CDP-Choline => Cytidine monophosphate + PC(20:0/20:1(11Z)) + Hydrogen Ion; catalyst: Cholinephosphotransferase 1 (Chpt1)

References:
PMID 10493918, PMID 15489334, PMID 22673903, PMID 2166941, PMID 8381041